One subsystem of AGORA2 Escherichia coli KTE136, a genome-scale metabolic model of Escherichia coli KTE136, version 2.01: 29 reactions and 41 genes.

1. homoserine O-succinyltransferase, EC 2.3.1.46
   L-homoserine + Succinyl-CoA → CoA + O-Succinyl-L-homoserine  (cytosol)
   Genes: 1182719.3.7.peg
   MetaNetX MNXR3051

2. O-succinylhomoserine lyase reversible, EC 4.2.99.9
   L-cysteine + O-Succinyl-L-homoserine ⇌ L-cystathionine + H+ + Succinate  (cytosol)
   Genes: WP_001295694.1 or A1YO_RS00370
   MetaNetX MNXR15065

3. cystathionine b-lyase, EC 4.4.1.8
   L-cystathionine + H2O → L-homocysteine + Ammonium + Pyruvate  (cytosol)
   Genes: 1182719.3.3434_18.peg
   MetaNetX MNXR93712

4. Cystathionine Beta-Synthase, EC 4.2.1.22
   L-homocysteine + L-serine → L-cystathionine + H2O  (cytosol)
   Genes: 1182719.3.2812_5.peg or 1182719.3.2818_5.peg
   Rhea 10115; KEGG R01290; MetaNetX MNXR97019

5. Methionine Synthase, EC 2.1.1.13
   5-Methyltetrahydrofolate + L-homocysteine → H+ + L-methionine + 5,6,7,8-Tetrahydrofolate  (cytosol)
   Genes: 1182719.3.14.peg
   Rhea 11175; KEGG R00946; MetaNetX MNXR101481

6. Methionine Adenosyltransferase, EC 2.5.1.6
   ATP + H2O + L-methionine → S-Adenosyl-L-methionine + phosphate + Diphosphate  (cytosol)
   Genes: A1YO_RS24590 or A1YO_RS05825
   Rhea 21083; KEGG R00177; MetaNetX MNXR101407

7. Methyltransferase, EC 2.1.1.-
   5 Methyltetrahydropteroyltri L glutamate + S-Adenosyl-L-homocysteine + H+ ⇌ S-Adenosyl-L-methionine + Tetrahydropteroyltri L glutamate  (cytosol)
   Genes: A1YO_RS01140 or WP_000153974.1
   MetaNetX MNXR29256

8. S-adenosyl-L-methionine:(S)-coclaurine-N-methyltransferase
   S-Adenosyl-L-methionine + (S)-Coclaurine ⇌ S-Adenosyl-L-homocysteine + H+ + (S)-N-Methylcoclaurine  (cytosol)
   Genes: WP_001286558.1 or A1YO_RS12405

9. S-adenosylhomocysteine nucleosidase reversible, EC 3.2.2.9
   S-Adenosyl-L-homocysteine + H2O ⇌ Adenine + S-Ribosyl-L-homocysteine  (cytosol)
   Genes: A1YO_RS18710 and A1YO_RS18710
   MetaNetX MNXR579

10. S-ribosylhomocysteine cleavage enzyme, EC 4.4.1.21
   S-Ribosyl-L-homocysteine → 4,5-dihydroxy-2,3-pentanedione + L-homocysteine  (cytosol)
   Genes: A1YO_RS07075 or WP_001130211.1
   MetaNetX MNXR4623

11. 5 methyltetrahydropteroyltriglutamate homocysteine S methyltransferase, EC 2.1.1.14
   5 Methyltetrahydropteroyltri L glutamate + L-homocysteine → L-methionine + Tetrahydropteroyltri L glutamate  (cytosol)
   Genes: 1182719.3.4321_18.peg
   MetaNetX MNXR7613

12. methionine g lyase, EC 4.4.1.11
   H2O + L-methionine → 2-Oxobutanoate + Methanethiol + Ammonium  (cytosol)
   Genes: A1YO_RS10590
   MetaNetX MNXR83302

13. O-succinylhomoserine lyase (elimination), reversible, EC 4.2.99.9
   H2O + O-Succinyl-L-homoserine ⇌ 2-Oxobutanoate + H+ + Ammonium + Succinate  (cytosol)
   Genes: WP_001295694.1 or A1YO_RS00370
   MetaNetX MNXR84197

14. L-methionine methanethiol-lyase
   L-methionine ⇌ 2-Aminobut-2-enoate + Methanethiol  (cytosol)
   Genes: A1YO_RS10590

15. L-methionine-S-oxide reductase, reversible, EC 1.8.4.13, 1.8.4.14
   L-Methionine Sulfoxide + Reduced thioredoxin ⇌ H2O + L-methionine + Oxidized thioredoxin  (cytosol)
   Genes: A1YO_RS20520
   MetaNetX MNXR83306

16. cysteine synthase (Thiosulfate), EC 2.5.1.47
   O-Acetyl-L-serine + Reduced thioredoxin + thiosulfate(2-) ⇌ Acetate + L-cysteine + H+ + Sulfite + Oxidized thioredoxin  (cytosol)
   Genes: A1YO_RS08300
   MetaNetX MNXR82091

17. Cysteine Desulfhydrase, EC 4.4.1.1
   L-cysteine + H2O → Hydrogen sulfide + Ammonium + Pyruvate  (cytosol)
   Genes: WP_001315867.1 or A1YO_RS05375
   MetaNetX MNXR82085

18. cysteine synthase, EC 2.5.1.47
   O-Acetyl-L-serine + Hydrogen sulfide → Acetate + L-cysteine + H+  (cytosol)
   Genes: 1182719.3.2812_5.peg or 1182719.3.2818_5.peg
   MetaNetX MNXR30965

19. Cysteine Transaminase, EC 2.6.1.1, 2.6.1.3
   2-Oxoglutarate + L-cysteine ⇌ L-glutamate + 3-mercaptopyruvate  (cytosol)
   Genes: WP_000612044.1
   KEGG R00896; MetaNetX MNXR96990

20. 2-keto-4-methylthiobutyrate transamination, EC 2.6.1.5, 2.6.1.57
   2-keto-4-methylthiobutyrate + L-glutamate → 2-Oxoglutarate + L-methionine  (cytosol)
   Genes: A1YO_RS16865
   KEGG R07396; MetaNetX MNXR95923

21. 3-Mercaptopyruvate:Cyanide Sulfurtransferase, EC 2.8.1.2
   3-mercaptopyruvate + Sulfite → Pyruvate + thiosulfate(2-)  (cytosol)
   Genes: A1YO_RS15765 or WP_000951213.1
   Rhea 21743; KEGG R03105

22. 3-sulfolactate bisulfite-lyase
   3-Sulfolactate ⇌ H+ + Pyruvate + Sulfite  (cytosol)
   Genes: A1YO_RS11880 or WP_001237796.1

23. 3-Mercaptolactate:NAD+ Oxidoreductase, EC 1.1.1.27
   3-Mercaptolactate + NAD+ ⇌ H+ + 3-mercaptopyruvate + NADH  (cytosol)
   Genes: A1YO_RS02480
   MetaNetX MNXR69411

24. 3-Mercaptopyruvate Sulfurtransferase, EC 2.8.1.2
   hydrogen cyanide + 3-mercaptopyruvate → H+ + Pyruvate + thiocyanate  (cytosol)
   Genes: A1YO_RS15765 or WP_000951213.1
   KEGG R03106; MetaNetX MNXR101422

25. O-Acetyl-L-homoserine succinate-lyase (adding cysteine), EC 2.5.1.48
   O-Acetyl-L-homoserine + L-cysteine → Acetate + L-cystathionine + H+  (cytosol)
   Genes: 1182719.3.4475.peg
   MetaNetX MNXR79604

26. S-adenosyl-L-methionine:S-adenosyl-L-methionine 3-amino-3-carboxypropyltransferase
   3 S-Adenosyl-L-methionine ⇌ 3 5-Methylthioadenosine + 4 H+ + Nicotianamine  (cytosol)
   Genes: A1YO_RS08300

27. RE3009C
   Phosphoadenosine phosphosulfate + Reduced thioredoxin → 2 H+ + adenosine 3,5-bismonophosphate(4-) + Sulfite + Oxidized thioredoxin  (cytosol)
   Genes: (unknown gene and A1YO_RS06675) or (WP_000213028.1 or WP_000526492.1 or WP_001598372.1)
   MetaNetX MNXR83571

28. Serine acetyltransferase (EC 2.3.1.30)
   Acetyl-CoA + L-serine → O-Acetyl-L-serine + CoA  (cytosol)
   Genes: 1182719.3.4047_1.peg or 1182719.3.775_4.peg
   MetaNetX MNXR4808

29. L-Serine Ammonia-Lyase Ec:4.3.1.17
   L-serine → Ammonium + Pyruvate  (cytosol)
   Genes: WP_000624298.1 or WP_000622115.1 or ((A1YO_RS11105 or A1YO_RS06540 or A1YO_RS04845) and (A1YO_RS11105 or A1YO_RS04845 or A1YO_RS06540))
   MetaNetX MNXR84190

Subsystem: Methionine and cysteine metabolism